Lactobacillus sakei strain J54 (Tjmoutinho/Lactobacillus): Fructose and mannose metabolism
Organism: Latilactobacillus sakei
7 reactions and 7 genes.
The model file names no subsystems; reactions are grouped by the subsystem or pathway that their identifiers have in BiGG, VMH, KEGG or MetaCyc, so a group may be only a fragment of its pathway.

- ATP + L-Fucose <-> ADP + H+ + L-Fucose 1-phosphate in the cytosol. ATP:6-deoxy-L-galactose 1-phosphotransferase (EC 2.7.1.52), encoded by 1599__SBML_DOTGSBML_DOT__peg_._1096.
- ATP + D-Fructose <-> ADP + H+ + D-fructose-1-phosphate in the cytosol. ATP:D-fructose 1-phosphotransferase (EC 2.7.1.3), encoded by 1599__SBML_DOTGSBML_DOT__peg_._133.
- ATP + D-fructose-1-phosphate <-> ADP + H+ + D-fructose-1,6-bisphosphate in the cytosol. ATP:D-fructose-1-phosphate 6-phosphotransferase (EC 2.7.1.56), encoded by 1599__SBML_DOTGSBML_DOT__peg_._1096 or 1599__SBML_DOTGSBML_DOT__peg_._815.
- D-fructose-1-phosphate <-> Glycerone-phosphate + D-Glyceraldehyde in the cytosol. D-Fructose 1-phosphate D-glyceraldehyde-3-phosphate-lyase (EC 4.1.2.13), encoded by 1599__SBML_DOTGSBML_DOT__peg_._1599.
- L-Rhamnulose 1-phosphate <-> Glycerone-phosphate + L-Lactaldehyde in the cytosol. L-Rhamnulose-1-phosphate lactaldehyde-lyase (EC 4.1.2.19), encoded by 1599__SBML_DOTGSBML_DOT__peg_._305.
- ATP + D-Glyceraldehyde <-> ADP + H+ + Glyceraldehyde3-phosphate in the cytosol. ATP:D-glyceraldehyde 3-phosphotransferase (EC 2.7.1.28), encoded by 1599__SBML_DOTGSBML_DOT__peg_._762.
- D-mannose-6-phosphate <-> D-Mannose1-phosphate in the cytosol. D-Mannose 6-phosphate 1,6-phosphomutase (EC 5.4.2.8), encoded by 1599__SBML_DOTGSBML_DOT__peg_._537.

Genes: 1599__SBML_DOTGSBML_DOT__peg_._762, 1599__SBML_DOTGSBML_DOT__peg_._1096, 1599__SBML_DOTGSBML_DOT__peg_._815, 1599__SBML_DOTGSBML_DOT__peg_._133, 1599__SBML_DOTGSBML_DOT__peg_._1599, 1599__SBML_DOTGSBML_DOT__peg_._305, 1599__SBML_DOTGSBML_DOT__peg_._537